Citrate cycle (TCA cycle) in Firmicutes bacterium CAG:41 / [Clostridium] sp. 2789STDY5834935 & sp. 2789STDY5608853 (metagenomic species pangenome msp_0468)
Subsystem of Gut microbiome atlas model msp_0468, a genome-scale metabolic model of Firmicutes bacterium CAG:41 / [Clostridium] sp. 2789STDY5834935 & sp. 2789STDY5608853 (metagenomic species pangenome msp_0468). It holds 12 reactions.
The model file names no subsystems; reactions are grouped by the subsystem or pathway that their identifiers have in BiGG, VMH, KEGG or MetaCyc, so a group may be only a fragment of its pathway.

1. Oxalosuccinate:NADP+ oxidoreductase (decarboxylating), EC 1.1.1.42
   H+ + Oxalosuccinate → CO2 + 2-Oxoglutarate  (cytosol)

2. 2-oxoglutarate:ferredoxin oxidoreductase (decarboxylating), EC 1.2.7.3
   CoA + 2-Oxoglutarate + 2 Oxidizedferredoxin → CO2 + 2 H+ + Succinyl-CoA + 2 Reducedferredoxin  (cytosol)

3. Succinate:CoA ligase (ADP-forming), EC 6.2.1.4, 6.2.1.5
   ATP + CoA + Succinate ⇌ ADP + Phosphate + Succinyl-CoA  (cytosol)

4. succinyl-CoA:enzyme N6-(dihydrolipoyl)lysine S-succinyltransferase, EC 2.3.1.61
   Succinyl-CoA + Dihydrolipoamide ⇌ CoA + S-Succinyldihydrolipoamide  (cytosol)

5. Pyruvate:carbon-dioxide ligase (ADP-forming), EC 6.4.1.1
   ATP + Pyruvate + H2CO3 ⇌ ADP + Phosphate + Oxaloacetate + H+  (cytosol)

6. Citrate oxaloacetate-lyase ((pro-3S)-CH2COO- -> acetyl-CoA), EC 2.3.3.1, 2.3.3.3, 4.1.3.7
   H2O + Acetyl-CoA + Oxaloacetate → CoA + H+ + Citrate  (cytosol)

7. citrate hydro-lyase, EC 4.2.1.3, 4.2.1.4
   Citrate ⇌ H2O + cis-Aconitate  (cytosol)

8. isocitrate hydro-lyase, EC 4.2.1.3
   Isocitrate ⇌ H2O + cis-Aconitate  (cytosol)

9. (S)-Malate hydro-lyase, EC 4.2.1.2
   L-Malate ⇌ H2O + Fumarate  (cytosol)

10. Succinate:ubiquinone oxidoreductase, EC 1.3.5.1
   Succinate + Q ⇌ Fumarate + QH2  (cytosol)

11. Isocitrate:NADP+ oxidoreductase (decarboxylating), EC 1.1.1.42
   NADPH + H+ + Oxalosuccinate → NADP + Isocitrate  (cytosol)

12. Isocitrate:NAD+ oxidoreductase (decarboxylating), EC 1.1.1.41, 1.1.1.286
   NAD + Isocitrate → NADH + CO2 + 2-Oxoglutarate  (cytosol)